Fatty Acid Degradation in Chlamydomonas reinhardtii
Subsystem of Chlamydomonas reinhardtii strain CC-503_GCF_000002595.2.seed (wupeng1998/PEAR), a genome-scale metabolic model of Chlamydomonas reinhardtii. It holds 11 reactions and 7 genes.
The model file names no subsystems; reactions are grouped by the subsystem or pathway that their identifiers have in BiGG, VMH, KEGG or MetaCyc, so a group may be only a fragment of its pathway.

1. Octanoyl-CoA:oxygen 2-oxidoreductase (rxn02679_c0), EC 1.3.3.6, 1.3.99.-, 1.3.99.13
   FAD + H+ + Octanoyl-CoA ⇌ FADH2 + (2E)-Octenoyl-CoA  (cytosol)
   Genes: XP_042916100.1 or XP_042924573.1 or XP_042924572.1

2. (S)-3-Hydroxybutanoyl-CoA:NAD+ oxidoreductase (rxn01451_c0), EC 1.1.1.211, 1.1.1.35
   NAD + (S)-3-Hydroxybutyryl-CoA ⇌ NADH + H+ + Acetoacetyl-CoA  (cytosol)
   Genes: XP_042927076.1 or XP_042920592.1

3. Acetyl-CoA:acetyl-CoA C-acetyltransferase (rxn00178_c0), EC 2.3.1.9
   2 Acetyl-CoA ⇌ CoA + Acetoacetyl-CoA  (cytosol)
   Genes: XP_042927719.1 or XP_001697225.1 or XP_042927719.1 or XP_001697225.1

4. Lauroyl-CoA:(acceptor) 2,3-oxidoreductase (rxn02720_c0), EC 1.3.3.6, 1.3.99.-, 1.3.99.13
   FAD + H+ + Lauroyl-CoA ⇌ FADH2 + (2E)-Dodecenoyl-CoA  (cytosol)
   Genes: XP_042916100.1 or XP_042924573.1 or XP_042924572.1

5. Decanoyl-CoA:(acceptor) 2,3-oxidoreductase (rxn03253_c0), EC 1.3.3.6, 1.3.99.-, 1.3.99.13
   FAD + H+ + Decanoyl-CoA ⇌ FADH2 + (2E)-Decenoyl-CoA  (cytosol)
   Genes: XP_042916100.1 or XP_042924573.1 or XP_042924572.1

6. Glutaryl-CoA:(acceptor) 2,3-oxidoreductase (decarboxylating) (rxn01802_c0), EC 1.3.99.7
   FAD + H+ + Glutaryl-CoA → CO2 + Crotonyl-CoA + FADH2  (cytosol)
   Genes: XP_042916100.1

7. Butanoyl-CoA:oxygen 2-oxidoreductase (rxn00872_c0), EC 1.3.3.6, 1.3.8.1, 1.3.99.-
   Crotonyl-CoA + FADH2 → FAD + H+ + Butyryl-CoA  (cytosol)
   Genes: XP_042916100.1 or XP_042924573.1 or XP_042924572.1

8. (S)-3-Hydroxybutanoyl-CoA hydro-lyase (rxn02167_c0), EC 4.2.1.-, 4.2.1.17, 4.2.1.55
   (S)-3-Hydroxybutyryl-CoA ⇌ H2O + Crotonyl-CoA  (cytosol)
   Genes: XP_042927076.1 or XP_042920592.1

9. Tetradecanoyl-CoA:(acceptor) 2,3-oxidoreductase (rxn02803_c0), EC 1.3.3.6, 1.3.99.-, 1.3.99.13
   FAD + H+ + Myristoyl-CoA ⇌ FADH2 + (2E)-Tetradecenoyl-CoA  (cytosol)
   Genes: XP_042916100.1 or XP_042924573.1 or XP_042924572.1

10. Palmitoyl-CoA:oxygen 2-oxidoreductase (rxn00946_c0), EC 1.3.3.6, 1.3.8.9, 1.3.99.-
   FAD + H+ + Palmitoyl-CoA ⇌ FADH2 + (2E)-Hexadecenoyl-CoA  (cytosol)
   Genes: XP_042916100.1 or XP_042924573.1 or XP_042924572.1

11. Hexanoyl-CoA:(acceptor) 2,3-oxidoreductase (rxn03251_c0), EC 1.3.3.6, 1.3.8.1, 1.3.99.-
   FAD + H+ + Hexanoyl-CoA ⇌ FADH2 + (2E)-Hexenoyl-CoA  (cytosol)
   Genes: XP_042916100.1 or XP_042924573.1 or XP_042924572.1